Porphyrin and chlorophyll metabolism in Borreliella afzelii HLJ01
Subsystem of KBase model GCF_000304735.1, a genome-scale metabolic model of Borreliella afzelii HLJ01. It holds 17 reactions and 1 gene.
The model file names no subsystems; reactions are grouped by the subsystem or pathway that their identifiers have in BiGG, VMH, KEGG or MetaCyc, so a group may be only a fragment of its pathway.

- ATP + L-Glutamate + tRNA-Glu → PPi + AMP + H+ + L-Glutamyl-tRNA-Glu in the cytosol. L-Glutamate:tRNA(Glu) ligase (AMP-forming) (EC 6.1.1.17, 6.1.1.24), encoded by BAFHLJ01_RS01825.
- 2 H2O + 4 fe3 → O2 + 4 H+ + 4 Fe2+ in the cytosol. Fe(II):oxygen oxidoreductase (EC 1.16.3.1), no gene assigned.
- Sirohydrochlorin + Fe2+ → 2 H+ + Siroheme in the cytosol. S-Adenosyl-L-methionine:uroporphyrin-III C-methyltransferase (EC 4.99.1.4), no gene assigned.
- Protoporphyrin + Fe2+ → Heme + 2 H+ in the cytosol. protoheme ferro-lyase (protoporphyrin-forming) (EC 4.99.1.1), no gene assigned.
- Nicotinate ribonucleotide + Dimethylbenzimidazole → H+ + Niacin + alpha-Ribazole 5'-phosphate in the cytosol. Nicotinate-nucleotide:dimethylbenzimidazole phospho-D-ribosyltransferase (EC 2.4.2.21), no gene assigned.
- H2O + alpha-Ribazole 5'-phosphate → Phosphate + alpha-Ribazole in the cytosol. alpha-ribazole 5-phosphate phosphatase (EC 3.1.3.73), no gene assigned.
- alpha-Ribazole + Adenosylcobinamide-GDP → H+ + GMP + Calomide in the cytosol. Adenosylcobalamin 5'-phosphate synthase (EC 2.7.8.26), no gene assigned.
- 2 5-Aminolevulinate → 2 H2O + H+ + Porphobilinogen in the cytosol. 5-aminolevulinate hydro-lyase (adding 5-aminolevulinate and cyclizing; porphobilinogen-forming) (EC 4.2.1.24), no gene assigned.
- H2O + 4 Porphobilinogen → 4 NH3 + Hydroxymethylbilane in the cytosol. porphobilinogen:(4-[2-carboxyethyl]-3-[carboxymethyl]pyrrol-2-yl)methyltransferase (hydrolysing) (EC 2.5.1.61, 4.3.1.8), no gene assigned.
- Hydroxymethylbilane → H2O + UroporphyrinogenIII in the cytosol. Hydroxymethylbilane hydro-lyase(cyclizing) (EC 4.2.1.75), no gene assigned.
- 2 S-Adenosyl-L-methionine + UroporphyrinogenIII → 2 S-Adenosyl-homocysteine + H+ + Precorrin 2 in the cytosol. S-Adenosyl-L-methionine:uroporphyrin-III C-methyltransferase (EC 2.1.1.107), no gene assigned.
- NAD + Precorrin 2 → NADH + 2 H+ + Sirohydrochlorin in the cytosol. S-Adenosyl-L-methionine:uroporphyrin-III C-methyltransferase (EC 1.3.1.76), no gene assigned.
- 4 H+ + UroporphyrinogenIII → 4 CO2 + CoproporphyrinogenIII in the cytosol. Uroporphyrinogen-III carboxy-lyase (EC 4.1.1.37), no gene assigned.
- O2 + 2 H+ + CoproporphyrinogenIII → 2 H2O + 2 CO2 + ProtoporphyrinogenIX in the cytosol. Coproporphyrinogen:oxygen oxidoreductase(decarboxylating) (EC 1.3.3.3), no gene assigned.
- ATP + H+ + Cobinamide → Triphosphate + Adenosyl cobinamide in the cytosol. ATP:cobinamide Cobeta-adenosyltransferase (EC 2.5.1.17), no gene assigned.
- ATP + Adenosyl cobinamide → ADP + H+ + Adenosyl cobinamide phosphate in the cytosol. Adenosyl cobinamide kinase (EC 2.7.1.156), no gene assigned.
- GTP + Adenosyl cobinamide phosphate → PPi + H+ + Adenosylcobinamide-GDP in the cytosol. Adenosyl cobinamide phosphate guanyltransferase (EC 2.7.7.62), no gene assigned.